76857.9 (emmamglass/PATHGENN): Folate biosynthesis
Organism: Fusobacterium polymorphum
13 reactions and 13 genes.
The model file names no subsystems; reactions are grouped by the subsystem or pathway that their identifiers have in BiGG, VMH, KEGG or MetaCyc, so a group may be only a fragment of its pathway.
Identifiers like peg:E5R92_02260 are KEGG genes, often of other species, which seem to stand in for this genome's matching genes.

1. Molybdenum Cofactor Biosynthesis Protein 1, EC 4.1.99.18
   GTP + H2O → PPi + 8-amino-2,12,12-trihydroxy-4,4a,5a,6,9,10,11,11a,12,12a-decahydro-[1,3,2]dioxaphosphinino[4',5':5,6]pyrano[3,2-g]pteridine 2-oxide + H+  (cytosol)
   Genes: peg:E5R92_02260 or tphg:FUT81_11845

2. Dihydroneopterin Aldolase, EC 4.1.2.25
   Dihydroneopterin ⇌ Glycolaldehyde + 6-hydroxymethyl dihydropterin  (cytosol)
   Genes: fhw:RN87_01605

3. 2-amino-4-hydroxy-6-hydroxymethyldihydropteridine diphosphokinase, EC 2.7.6.3
   6-hydroxymethyl dihydropterin + ATP ⇌ 2-Amino-4-hydroxy-6-hydroxymethyl-7-8-dihydropteridinediphosphate + AMP + 2 H+  (cytosol)
   Genes: fhw:RN87_01605

4. (2-amino-4-hydroxy-7,8-dihydropteridin-6-yl)methyl-diphosphate:4-aminobenzoate 2-amino-4-hydroxydihydropteridine-6-methenyltransferase, EC 2.5.1.15
   ABEE + 2-Amino-4-hydroxy-6-hydroxymethyl-7-8-dihydropteridinediphosphate → PPi + Dihydropteroate  (cytosol)
   Genes: fus:HMPREF0409_01879

5. 7,8-dihydrofolate synthetase, EC 6.3.2.12, 6.3.2.17
   Dihydropteroate + ATP + L-Glutamate → Dihydrofolate + ADP + Phosphate + H+  (cytosol)
   Genes: erm:EYR00_09860 or fnu:FN1014

6. 2-Amino-4-hydroxy-6-hydroxymethyl-7,8-dihydropteridine:4-, EC 2.5.1.15
   ABEE + 6-hydroxymethyl dihydropterin ⇌ H2O + Dihydropteroate  (cytosol)
   Genes: fus:HMPREF0409_01879

7. Aminodeoxychorismate Synthase, EC 2.6.1.85
   Chorismate + L-Glutamine ⇌ L-Glutamate + ADC  (cytosol)
   Genes: ark:D6B99_14585 or fhw:RN87_01200 or fhw:RN87_01205

8. Aminodeoxychorismate Lyase, EC 4.1.3.38
   ADC → ABEE + Pyruvate + H+  (cytosol)
   Genes: fnu:FN1729

9. Gtp 8,9-Hydrolase, EC 3.5.4.16
   H2O + GTP → Formamidopyrimidine nucleoside triphosphate + H+  (cytosol)
   Genes: fus:HMPREF0409_01019 or fhw:RN87_01610

10. Formamidopyrimidine Nucleoside Triphosphate Amidohydrolase, EC 3.5.4.16
   H2O + Formamidopyrimidine nucleoside triphosphate ⇌ 2,5-Diaminopyrimidine nucleoside triphosphate + Formate + H+  (cytosol)
   Genes: fus:HMPREF0409_01019 or fhw:RN87_01610

11. 2,5-Diaminopyrimidine Nucleoside Triphosphate Mutase, EC 3.5.4.16
   2,5-Diaminopyrimidine nucleoside triphosphate ⇌ 2,5-Diamino-6-(5'-triphosphoryl-3',4'-trihydroxy-2'-oxopentyl)- amino-4-oxopyrimidine  (cytosol)
   Genes: fus:HMPREF0409_01019 or fhw:RN87_01610

12. 2-Amino-4-Hydroxy-6-(Erythro-1,2,3-Trihydroxypropyl) Dihydropteridine Triphosphate Hydrolase, EC 3.5.4.16
   2,5-Diamino-6-(5'-triphosphoryl-3',4'-trihydroxy-2'-oxopentyl)- amino-4-oxopyrimidine → H2O + 7,8-Dihydroneopterin 3'-triphosphate  (cytosol)
   Genes: fus:HMPREF0409_01019 or fhw:RN87_01610

13. Dihydroneopterin triphosphate pyrophosphatase, EC 3.6.1.-, 3.6.1.67
   7,8-Dihydroneopterin 3'-triphosphate + H2O → Dihydroneopterin phosphate + PPi + H+  (cytosol)
   Genes: pdag:4362423_00133

Genes: fnu:FN1729, peg:E5R92_02260, tphg:FUT81_11845, pdag:4362423_00133, fhw:RN87_01605, ark:D6B99_14585, fhw:RN87_01200, fhw:RN87_01205, erm:EYR00_09860, fnu:FN1014, fus:HMPREF0409_01019, fhw:RN87_01610, fus:HMPREF0409_01879